Phospholipid Biosynthesis CL(19:0cycw7/12:0(3-OH)/19:0cycw7/12:0(3-OH)) (SMP0122194, PW123502)

Organism: Pseudomonas aeruginosa
Category: Metabolite Pathway / Metabolic
Propagated by homology from SMP0002007

Reactions and transport
1. Dihydroxyacetone phosphate + Hydrogen Ion + NADPH => NADP + Glycerol 3-phosphate; catalysed by glycerol-3-phosphate dehydrogenase (aerobic); EC 1.1.1.94
2. acyl-[acp] + Glycerol 3-phosphate => a holo-[acyl-carrier protein] + LPA(19:0cycw7/0:0); catalysed by Glycerol-3-phosphate acyltransferase (plsB); EC 2.3.1.15
3. LPA(19:0cycw7/0:0) + 3-Hydroxydodecanoyl-CoA => Coenzyme A + PA(19:0cycw7/12:0(3-OH))
4. Cytidine triphosphate + Hydrogen Ion + PA(19:0cycw7/12:0(3-OH)) => CDP-DG(19:0cycw7/12:0(3-OH)) + Pyrophosphate
5. L-Serine + CDP-DG(19:0cycw7/12:0(3-OH)) => Cytidine monophosphate + Hydrogen Ion + PS(19:0cycw7/12:0(3-OH))
6. Hydrogen Ion + PS(19:0cycw7/12:0(3-OH)) => Carbon dioxide + PE(19:0cycw7/12:0(3-OH)); catalysed by Phosphatidylserine decarboxylase proenzyme (psd)
7. CDP-DG(19:0cycw7/12:0(3-OH)) + Glycerol 3-phosphate => Cytidine monophosphate + PGP(19:0cycw7/12:0(3-OH)) + Hydrogen Ion; EC 2.7.8.5
8. Water + PGP(19:0cycw7/12:0(3-OH)) => PG(19:0cycw7/12:0(3-OH)) + Phosphate; catalysed by phosphatidylglycerophosphatase
9. 2 PG(19:0cycw7/12:0(3-OH)) => Glycerol + CL(19:0cycw7/12:0(3-OH)/19:0cycw7/12:0(3-OH)); catalysed by cardiolipin synthase (clsA)
10. PG(19:0cycw7/12:0(3-OH)) + PE(19:0cycw7/12:0(3-OH)) => Ethanolamine + CL(19:0cycw7/12:0(3-OH)/19:0cycw7/12:0(3-OH))
11. LPA(19:0cycw7/0:0) + acyl-[acp] => a holo-[acyl-carrier protein] + PA(19:0cycw7/12:0(3-OH)); EC 2.3.1.51
12. 11,12-Methyleneoctadecanoyl-CoA + Glycerol 3-phosphate => Coenzyme A + LPA(19:0cycw7/0:0); catalysed by Glycerol-3-phosphate acyltransferase (plsB)

Linked pathways
Glycolysis and Pyruvate Dehydrogenase (SMP0000807) via Dihydroxyacetone phosphate

Proteins
Cardiolipin synthase A (clsA, B7V5T6); acyl-[acp]; Phosphatidylserine decarboxylase proenzyme (psd, A6VD70); Glycerol-3-phosphate acyltransferase (plsB, B7V2U0)

Metabolites
11,12-Methyleneoctadecanoyl-CoA; 3-Hydroxydodecanoyl-CoA; CDP-DG(19:0cycw7/12:0(3-OH)); CL(19:0cycw7/12:0(3-OH)/19:0cycw7/12:0(3-OH)); Carbon dioxide; Coenzyme A; Cytidine monophosphate; Cytidine triphosphate; Dihydroxyacetone phosphate; Ethanolamine; Glycerol; Glycerol 3-phosphate; Hydrogen Ion; L-Serine; LPA(19:0cycw7/0:0); NADP; NADPH; PA(19:0cycw7/12:0(3-OH)); PE(19:0cycw7/12:0(3-OH)); PG(19:0cycw7/12:0(3-OH)); PGP(19:0cycw7/12:0(3-OH)); PS(19:0cycw7/12:0(3-OH)); Phosphate; Pyrophosphate; Water; a holo-[acyl-carrier protein]

Description
Phospholipids are membrane components in P. aeruginosa. All phospholipids contain sn-glycerol-3-phosphate esterified with fatty acids at the sn-1 and sn-2 positions. The reaction starts from a glycerone phosphate (dihydroxyacetone phosphate) produced in glycolysis. The glycerone phosphate is transformed into an sn-glycerol 3-phosphate (glycerol 3 phosphate) by NADPH-driven glycerol-3-phosphate dehydrogenase. sn-Glycerol 3-phosphate is transformed to a 1-acyl-sn-glycerol 3-phosphate (lysophosphatidic acid). This can be achieved by an sn-glycerol-3-phosphate acyltransferase that interacts either with a long-chain acyl-CoA or with an acyl-[acp]. The 1-acyl-sn-glycerol 3-phosphate is transformed into a 1,2-diacyl-sn-glycerol 3-phosphate (phosphatidic acid) through a 1-acylglycerol-3-phosphate O-acyltransferase. This compound is then converted into a CPD-diacylglycerol through a CTP phosphatidate cytididyltransferase. CPD-diacylglycerol can be transformed either into an L-1-phosphatidylserine or an L-1-phosphatidylglycerol-phosphate through a phosphatidylserine synthase or a phosphatidylglycerophosphate synthase, respectively. The L-1-phosphatidylserine transforms into L-1-phosphatidylethanolamine through a phosphatidylserine decarboxylase. On the other hand, L-1-phosphatidylglycerol-phosphate gets transformed into an L-1-phosphatidyl-glycerol through a phosphatidylglycerophosphatase. These 2 products combine to produce a cardiolipin and an ethanolamine. The L-1 phosphatidyl-glycerol can also interact with cardiolipin synthase resulting in a glycerol and a cardiolipin.

References
PMID 17038190, PMID 28767643, PMID 8654980, PMID 10984043, PMID 19047519